One subsystem of Path2Models BMID000000141326, a genome-scale metabolic model of Streptococcus pneumoniae (strain ATCC 700669 / Spain 23F-1): 33 reactions and 43 genes.
The model assigns no subsystems; reactions are grouped by the KEGG pathway of their KEGG reaction, so a group may be only a fragment of its pathway. Arrows are two-way because the pipeline did not curate directions.

- alpha-D-glucose 6-phosphate(2-) <=> alpha-D-glucose 1-phosphate(2-) in the intracellular. alpha-D-Glucose 1-phosphate 1,6-phosphomutase (EC 5.4.2.10, 5.4.2.2, 5.4.2.5, 5.4.2.6, 5.4.2.8), encoded by SPN23F_14630 or MetaCyc_GJFJ_1401_MONOMER.
- H(+) + diphosphate(3-) + UDP-D-glucose(2-) <=> H(+) + UTP (3-) + alpha-D-glucose 1-phosphate(2-) in the intracellular. UTP:alpha-D-glucose-1-phosphate uridylyltransferase (EC 2.7.7.9), encoded by SPN23F_21170 or MetaCyc_GJFJ_2071_MONOMER.
- alpha-D-galactose 1-phosphate(2-) + UDP-D-glucose(2-) <=> alpha-D-glucose 1-phosphate(2-) + UDP-alpha-D-galactose in the intracellular. UDP-glucose:alpha-D-galactose-1-phosphate uridylyltransferase (EC 2.7.7.12), encoded by SPN23F_18470 or SPN23F_18670 or MetaCyc_GJFJ_1771_MONOMER or MetaCyc_GJFJ_1791_MONOMER.
- UDP-D-glucose(2-) <=> UDP-alpha-D-galactose in the intracellular. UDP-glucose 4-epimerase (EC 5.1.3.2), encoded by SPN23F_16210 or SPN23F_18460 or SPN23F_18810 or MetaCyc_GJFJ_1805_MONOMER or MetaCyc_GJFJ_1555_MONOMER or MetaCyc_GJFJ_1770_MONOMER.
- H(+) + diphosphate(3-) + UDP-alpha-D-galactose <=> H(+) + UTP (3-) + alpha-D-galactose 1-phosphate(2-) in the intracellular. UTP:alpha-D-galactose-1-phosphate uridylyltransferase (EC 2.7.7.10), encoded by SPN23F_18470 or SPN23F_18670 or MetaCyc_GJFJ_1771_MONOMER.
- H(+) + alpha-D-galactose 1-phosphate(2-) + ADP <=> ATP + D-galactopyranose in the intracellular. ATP:D-galactose 1-phosphotransferase (EC 2.7.1.6), encoded by SPN23F_18680.
- raffinose + D-galactopyranose <=> stachyose + H2O in the intracellular. R03634 (EC 3.2.1.22), encoded by SPN23F_19170.
- stachyose + H2O <=> beta-D-fructofuranose + manninotriose in the intracellular. Stachyose fructohydrolase (EC 3.2.1.26), encoded by SPN23F_17250 or SPN23F_18060.
- melibiose + D-galactopyranose <=> manninotriose + H2O in the intracellular. R05549 (EC 3.2.1.22), encoded by SPN23F_19170.
- H2O + raffinose <=> melibiose + beta-D-fructofuranose in the intracellular. Raffinose fructohydrolase (EC 3.2.1.26), encoded by SPN23F_17250 or SPN23F_18060.
- melibiose + H2O <=> D-glucopyranose + D-galactopyranose in the intracellular. melibiose galactohydrolase (EC 3.2.1.20, 3.2.1.22), encoded by SPN23F_19170.
- H2O + raffinose <=> sucrose + D-galactopyranose in the intracellular. Raffinose galactohydrolase (EC 3.2.1.22), encoded by SPN23F_19170.
- H2O + 3-beta-D-galactosyl-sn-glycerol <=> alditol + D-galactopyranose in the intracellular. Galactosylglycerol galactohydrolase (EC 3.2.1.22), encoded by SPN23F_19170.
- H2O + Epimelibiose <=> D-mannopyranose + D-galactopyranose in the intracellular. Epimelibiose galactohydrolase (EC 3.2.1.22), encoded by SPN23F_19170.
- H2O + 1-O-β-D-glucopyranosyl-D-mannitol <=> D-glucitol + D-galactopyranose in the intracellular. Melibiitol galactohydrolase (EC 3.2.1.22), encoded by SPN23F_19170.
- H2O + alpha-D-galactosyl-(1->3)-1D-myo-inositol <=> myo-inositol + D-galactopyranose in the intracellular. 3-O-alpha-D-Galactosyl-1D-myo-inositol galactohydrolase (EC 3.2.1.22), encoded by SPN23F_19170.
- H2O + lactose <=> D-galactopyranose + alpha-D-glucose in the intracellular. Lactose galactohydrolase (EC 3.2.1.108, 3.2.1.23), encoded by SPN23F_05830.
- H(+) + alpha-D-glucose 6-phosphate(2-) + ADP <=> ATP + alpha-D-glucose in the intracellular. ATP:alpha-D-glucose 6-phosphotransferase (EC 2.7.1.1, 2.7.1.2), encoded by SPN23F_06040.
- H2O + alpha-D-glucose 6-phosphate(2-) <=> phosphate + alpha-D-glucose in the intracellular. alpha-D-Glucose 6-phosphate phosphohydrolase (EC 3.1.3.9), encoded by SPN23F_06040.
- H2O + galactan <=> galactan + D-galactopyranose in the intracellular. Galactan galactohydrolase (EC 3.2.1.23), encoded by SPN23F_00750 or SPN23F_05830.
- 2 H(+) + D-tagatose 1,6-bisphosphate + UDP <=> UTP (3-) + D-tagatofuranose 6-phosphate(2-) in the intracellular. UTP:D-Tagatose 6-phosphate 1-phosphotransferase (EC 2.7.1.11), encoded by SPN23F_08180 or SPN23F_10900.
- H(+) + D-tagatose 1,6-bisphosphate + ADP <=> ATP + D-tagatofuranose 6-phosphate(2-) in the intracellular. ATP:D-tagatose-6-phosphate 1-phosphotransferase (EC 2.7.1.11, 2.7.1.144, 2.7.1.145, 2.7.1.56), encoded by SPN23F_10900 or SPN23F_08180 or MetaCyc_GJFJ_1058_MONOMER.
- 2 H(+) + D-tagatose 1,6-bisphosphate + CDP <=> CTP(3-) + D-tagatofuranose 6-phosphate(2-) in the intracellular. CTP:D-Tagatose 6-phosphate 1-phosphotransferase (EC 2.7.1.11), encoded by SPN23F_08180 or SPN23F_10900.
- 2 H(+) + D-tagatose 1,6-bisphosphate + IDP <=> ITP(3-) + D-tagatofuranose 6-phosphate(2-) in the intracellular. ITP:D-Tagatose 6-phosphate 1-phosphotransferase (EC 2.7.1.11), encoded by SPN23F_08180 or SPN23F_10900.
- D-tagatofuranose 6-phosphate(2-) <=> D-galactose 6-phosphate in the intracellular. D-Galactose 6-phosphate ketol-isomerase (EC 5.3.1.26), encoded by SPN23F_10910 or SPN23F_10920 or MetaCyc_GJFJ_1059_MONOMER or MetaCyc_GJFJ_1060_MONOMER.
- H2O + lactose 6-phosphate <=> beta-D-glucose + D-galactose 6-phosphate in the intracellular. Lactose 6-phosphate 6-phosphogalactohydrolase (EC 3.2.1.85), encoded by SPN23F_10850 or MetaCyc_GJFJ_1053_MONOMER.
- UDP-alpha-D-galactose <=> UDP-alpha-D-galactofuranose in the intracellular. UDP-D-galactopyranose furanomutase (EC 5.4.99.9), no gene assigned.
- 2 H(+) + galactitol 1-phosphate + Protein histidine <=> galactitol + Protein N(pi)-phospho-L-histidine in the intracellular. Protein-N(pai)-phosphohistidine:sugar N(pai)-phosphotransferase (EC 2.7.1.69), encoded by SPN23F_05800 or SPN23F_05810 or SPN23F_05820 or SPN23F_10980.
- 2 H(+) + lactose 6-phosphate + Protein histidine <=> lactose + Protein N(pi)-phospho-L-histidine in the intracellular. Protein-N(pai)-phosphohistidine:sugar N(pai)-phosphotransferase (EC 2.7.1.69), encoded by SPN23F_10860 or SPN23F_10870.
- 2 H(+) + Protein histidine + N-acetyl-D-galactosamine 6-phosphate <=> N-acetyl-D-galactosamine + Protein N(pi)-phospho-L-histidine in the intracellular. Protein-N(pai)-phosphohistidine:N-Acetyl-D-galactosamine N(pai)-phosphotransferase (EC 2.7.1.69), encoded by SPN23F_02950 or SPN23F_02970 or SPN23F_02980 or SPN23F_02990.
- 2 H(+) + D-galactosamine 6-phosphate + Protein histidine <=> Protein N(pi)-phospho-L-histidine + D-Chondrosamine in the intracellular. Protein-N(pai)-phosphohistidine:D-Galactosamine N(pai)-phosphotransferase (EC 2.7.1.69), encoded by SPN23F_02950.
- D-tagatose 1,6-bisphosphate <=> D-glyceraldehyde 3-phosphate + glycerone phosphate in the intracellular. D-tagatose 1,6-bisphosphate D-glyceraldehyde-3-phosphate-lyase (glycerone-phosphate-forming) (EC 4.1.2.40), encoded by SPN23F_10890 or MetaCyc_GJFJ_1057_MONOMER.
- H2O + N-acetyl-D-galactosamine 6-phosphate <=> acetate + D-galactosamine 6-phosphate in the intracellular. N-acetyl-D-galactosamine 6-phosphate amidohydrolase (EC 3.5.1.25), encoded by MetaCyc_GJFJ_2022_MONOMER.

Subsystem: Galactose metabolism